AGORA2 Enterococcus faecalis TX1342: Lysine metabolism
Organism: Enterococcus faecalis TX1342
8 reactions and 4 genes.

1. Acetyl-L,L-diaminopimelate aminotransferase (ACEDIPIT), EC 2.6.1.-
   2-Oxoglutarate + N6-Acetyl-LL-2,6-diaminoheptanedioate <=> N Acetyl L 2 amino 6 oxopimelate + L-glutamate  (cytosol)
   Genes: HMPREF9518_RS15565

2. N-acetyl-L,L-diaminopimelate deacetylase irreversible (DAPDAi)
   H2O + N6-Acetyl-LL-2,6-diaminoheptanedioate => LL-2,6-Diaminoheptanedioate + Acetate  (cytosol)
   Genes: HMPREF9518_RS09150

3. diaminopimelate epimerase (DAPE), EC 5.1.1.7
   LL-2,6-Diaminoheptanedioate <=> meso-2,6-Diaminoheptanedioate  (cytosol)
   Genes: HMPREF9518_RS10455

4. diaminopimelate decarboxylase (DAPDC), EC 4.1.1.20
   meso-2,6-Diaminoheptanedioate + H+ => CO2 + L-lysine  (cytosol)
   Genes: HMPREF9518_RS14580

5. lysine decarboxylase (LYSDC), EC 4.1.1.18
   H+ + L-lysine => 1,5-Diaminopentane + CO2  (cytosol)

6. dihydrodipicolinate synthase (DHDPS), EC 4.3.3.7
   L-Aspartate 4-semialdehyde + Pyruvate => 2,3-Dihydrodipicolinate + 2 H2O + H+  (cytosol)

7. dihydrodipicolinate reductase (NADPH) (DHDPRy), EC 1.3.1.26
   2,3-Dihydrodipicolinate + H+ + NADPH => NADP+ + 2,3,4,5-Tetrahydrodipicolinate  (cytosol)

8. L-2-Amino-6-oxopimelate conversion to 2,3,4,5-Tetrahydrodipicolinate (spontaneous) (L2A6ODs)
   L-2-Amino-6-oxopimelate => H2O + H+ + 2,3,4,5-Tetrahydrodipicolinate  (cytosol)

Genes: HMPREF9518_RS15565, HMPREF9518_RS09150, HMPREF9518_RS14580, HMPREF9518_RS10455